4 hydroxyphenylacetate catabolism in an organism or community that the file does not name
Subsystem of P3_A3 (Mvgnu/glyclact), a genome-scale metabolic model of an organism or community that the file does not name. It holds 7 reactions and 2 genes.
The model file names no subsystems; reactions are grouped by the subsystem or pathway that their identifiers have in BiGG, VMH, KEGG or MetaCyc, so a group may be only a fragment of its pathway.

- 4-Hydroxyphenylacetate + H+ + NADH + O2 -> 3-4-Dihydroxyphenylacetate + H2O + NAD+ in the cytosol. 4 hydroxyphenylacetate 3 monooxygenase nadh (EC 1.14.14.9), no gene assigned. MetaNetX MNXR95019.
- 3-4-Dihydroxyphenylacetate + O2 -> 2-Hydroxy-5-carboxymethylmuconate-Semialdehyde + H+ in the cytosol. 3 4 dihydroxyphenylacetate 2 3 dioxygenase (EC 1.13.11.15), no gene assigned. Rhea 15633, 15634; KEGG R03303; MetaNetX MNXR94835.
- 2-Hydroxy-5-carboxymethylmuconate-Semialdehyde + H2O + NAD+ -> 5-Carboxymethyl-2-hydroxymuconate + 2 H+ + NADH in the cytosol. 4 carboxy 2 hydroxymuconate 6 semialdehyde dehydrogenase (EC 1.1.1.312, 1.2.1.60), no gene assigned. Rhea 15681, 15682; KEGG R04418; MetaNetX MNXR94997.
- 5-Carboxymethyl-2-hydroxymuconate -> 5-Carboxy-2-oxohept-3-enedioate in the cytosol. 5 carboxymethyl 2 hydroxymuconate delta isomerase (EC 5.3.3.10), no gene assigned. KEGG R04379; MetaNetX MNXR142618.
- 5-Carboxy-2-oxohept-3-enedioate + H+ -> 2-Hydroxyhepta-2-4-dienedioate + CO2 in the cytosol. 5 carboxy 2 oxohept 3 enedioate decarboxylation, encoded by AGLDBDBL_00082. MetaNetX MNXR142617.
- 2-Hydroxyhepta-2-4-dienedioate + H2O -> 4-Hydroxy-2-ketopimelate in the cytosol. 2hh24dd hydratase, encoded by AGLDBDBL_02434. MetaNetX MNXR94799.
- 4-Hydroxy-2-ketopimelate -> Pyruvate + Succinic semialdehyde in the cytosol. 4h2kpi Lyase (EC 4.1.2.52), no gene assigned. Rhea 25788, 25789; KEGG R01645; MetaNetX MNXR95000.

Genes: AGLDBDBL_02434, AGLDBDBL_00082